Automatically generated from KEGG database (eljungqvist/eciGEL): Pyrimidine metabolism
Organism: an organism or community that the file does not name
114 reactions and 30 genes.

1. ATP:UDP phosphotransferase (R00156), EC 2.7.4.6
   ATP + UDP => ADP + UTP  (cytosol)
   Genes: IB49_02820
   Note: Included by getKEGGModelForOrganism (using HMMs)

2. ATP:UDP phosphotransferase (reversible) (R00156_REV), EC 2.7.4.6
   ADP + UTP => ATP + UDP  (cytosol)
   Genes: IB49_02820
   Note: Included by getKEGGModelForOrganism (using HMMs)

3. UTP:cytidine 5'-phosphotransferase (R00516), EC 2.7.1.48
   UTP + Cytidine => UDP + CMP + H+  (cytosol)
   Genes: IB49_04610
   Note: Included by getKEGGModelForOrganism (using HMMs)

4. UTP:ammonia ligase (ADP-forming) (R00571), EC 6.3.4.2
   ATP + Ammonia + UTP => ADP + Orthophosphate + CTP + H+  (cytosol)
   Genes: IB49_09500
   Note: Included by getKEGGModelForOrganism (using HMMs)

5. CTP diphosphohydrolase (diphosphate-forming); (R00515), EC 3.6.1.8, 3.6.1.9, 3.6.1.65
   H2O + CTP => Diphosphate + CMP + H+  (cytosol)
   Genes: IB49_10460
   Note: Included by getKEGGModelForOrganism (using HMMs)

6. ATP:CDP phosphotransferase (reversible) (R00570_REV), EC 2.7.4.6
   ADP + CTP => ATP + CDP  (cytosol)
   Genes: IB49_02820
   Note: Included by getKEGGModelForOrganism (using HMMs)

7. ATP:CMP phosphotransferase (reversible) (R00512_REV_EXP_1), EC 2.7.4.14, 2.7.4.25
   ADP + CDP => ATP + CMP  (cytosol)
   Genes: IB49_02910
   Note: Included by getKEGGModelForOrganism (using HMMs)

8. ATP:CMP phosphotransferase (reversible) (R00512_REV_EXP_2), EC 2.7.4.14, 2.7.4.25
   ADP + CDP => ATP + CMP  (cytosol)
   Genes: IB49_02655
   Note: Included by getKEGGModelForOrganism (using HMMs)

9. ATP:CDP phosphotransferase (R00570), EC 2.7.4.6
   ATP + CDP => ADP + CTP  (cytosol)
   Genes: IB49_02820
   Note: Included by getKEGGModelForOrganism (using HMMs)

10. 2'-Deoxycytidine diphosphate:oxidized-thioredoxin 2'-oxidoreductase (reversible) (R02024_REV_EXP_1), EC 1.17.4.1
   CDP + Thioredoxin => H2O + Thioredoxin disulfide + dCDP  (cytosol)
   Genes: IB49_03900
   Note: Included by getKEGGModelForOrganism (using HMMs)

11. 2'-Deoxyuridine 5'-diphosphate:oxidized-thioredoxin 2'-oxidoreductase (R02018_EXP_1), EC 1.17.4.1
   H2O + Thioredoxin disulfide + dUDP => UDP + Thioredoxin  (cytosol)
   Genes: IB49_03900
   Note: Included by getKEGGModelForOrganism (using HMMs)

12. 2'-Deoxyuridine 5'-diphosphate:oxidized-thioredoxin 2'-oxidoreductase (reversible) (R02018_REV_EXP_1), EC 1.17.4.1
   UDP + Thioredoxin => H2O + Thioredoxin disulfide + dUDP  (cytosol)
   Genes: IB49_03900
   Note: Included by getKEGGModelForOrganism (using HMMs)

13. 2'-Deoxyuridine 5'-diphosphate:oxidized-thioredoxin 2'-oxidoreductase (R02018_EXP_2), EC 1.17.4.1
   H2O + Thioredoxin disulfide + dUDP => UDP + Thioredoxin  (cytosol)
   Genes: IB49_14825
   Note: Included by getKEGGModelForOrganism (using HMMs)

14. 2'-Deoxyuridine 5'-diphosphate:oxidized-thioredoxin 2'-oxidoreductase (reversible) (R02018_REV_EXP_2), EC 1.17.4.1
   UDP + Thioredoxin => H2O + Thioredoxin disulfide + dUDP  (cytosol)
   Genes: IB49_14825
   Note: Included by getKEGGModelForOrganism (using HMMs)

15. 2'-Deoxyuridine 5'-diphosphate:oxidized-thioredoxin 2'-oxidoreductase (R02018_EXP_3), EC 1.17.4.1
   H2O + Thioredoxin disulfide + dUDP => UDP + Thioredoxin  (cytosol)
   Genes: IB49_14820
   Note: Included by getKEGGModelForOrganism (using HMMs)

16. 2'-Deoxyuridine 5'-diphosphate:oxidized-thioredoxin 2'-oxidoreductase (reversible) (R02018_REV_EXP_3), EC 1.17.4.1
   UDP + Thioredoxin => H2O + Thioredoxin disulfide + dUDP  (cytosol)
   Genes: IB49_14820
   Note: Included by getKEGGModelForOrganism (using HMMs)

17. 2'-Deoxyuridine 5'-diphosphate:oxidized-thioredoxin 2'-oxidoreductase (R02018_EXP_4), EC 1.17.4.1
   H2O + Thioredoxin disulfide + dUDP => UDP + Thioredoxin  (cytosol)
   Genes: IB49_05710
   Note: Included by getKEGGModelForOrganism (using HMMs)

18. 2'-Deoxyuridine 5'-diphosphate:oxidized-thioredoxin 2'-oxidoreductase (reversible) (R02018_REV_EXP_4), EC 1.17.4.1
   UDP + Thioredoxin => H2O + Thioredoxin disulfide + dUDP  (cytosol)
   Genes: IB49_05710
   Note: Included by getKEGGModelForOrganism (using HMMs)

19. 2'-Deoxycytidine diphosphate:oxidized-thioredoxin 2'-oxidoreductase (R02024_EXP_1), EC 1.17.4.1
   H2O + Thioredoxin disulfide + dCDP => CDP + Thioredoxin  (cytosol)
   Genes: IB49_03900
   Note: Included by getKEGGModelForOrganism (using HMMs)

20. 2'-Deoxycytidine diphosphate:oxidized-thioredoxin 2'-oxidoreductase (reversible) (R02024_REV_EXP_2), EC 1.17.4.1
   CDP + Thioredoxin => H2O + Thioredoxin disulfide + dCDP  (cytosol)
   Genes: IB49_14825
   Note: Included by getKEGGModelForOrganism (using HMMs)

21. 2'-Deoxycytidine diphosphate:oxidized-thioredoxin 2'-oxidoreductase (R02024_EXP_2), EC 1.17.4.1
   H2O + Thioredoxin disulfide + dCDP => CDP + Thioredoxin  (cytosol)
   Genes: IB49_14825
   Note: Included by getKEGGModelForOrganism (using HMMs)

22. 2'-Deoxycytidine diphosphate:oxidized-thioredoxin 2'-oxidoreductase (reversible) (R02024_REV_EXP_3), EC 1.17.4.1
   CDP + Thioredoxin => H2O + Thioredoxin disulfide + dCDP  (cytosol)
   Genes: IB49_14820
   Note: Included by getKEGGModelForOrganism (using HMMs)

23. 2'-Deoxycytidine diphosphate:oxidized-thioredoxin 2'-oxidoreductase (R02024_EXP_3), EC 1.17.4.1
   H2O + Thioredoxin disulfide + dCDP => CDP + Thioredoxin  (cytosol)
   Genes: IB49_14820
   Note: Included by getKEGGModelForOrganism (using HMMs)

24. 2'-Deoxycytidine diphosphate:oxidized-thioredoxin 2'-oxidoreductase (reversible) (R02024_REV_EXP_4), EC 1.17.4.1
   CDP + Thioredoxin => H2O + Thioredoxin disulfide + dCDP  (cytosol)
   Genes: IB49_05710
   Note: Included by getKEGGModelForOrganism (using HMMs)

25. 2'-Deoxycytidine diphosphate:oxidized-thioredoxin 2'-oxidoreductase (R02024_EXP_4), EC 1.17.4.1
   H2O + Thioredoxin disulfide + dCDP => CDP + Thioredoxin  (cytosol)
   Genes: IB49_05710
   Note: Included by getKEGGModelForOrganism (using HMMs)

26. ATP:dCMP phosphotransferase (reversible) (R01665_REV_EXP_1), EC 2.7.4.14, 2.7.4.25
   ADP + dCDP => ATP + dCMP  (cytosol)
   Genes: IB49_02910
   Note: Included by getKEGGModelForOrganism (using HMMs)

27. 2'-deoxycytidine 5'-monophosphate phosphohydrolase (R01664), EC 3.1.3.5, 3.1.3.89
   H2O + dCMP => Orthophosphate + Deoxycytidine  (cytosol)
   Genes: IB49_08200
   Note: Included by getKEGGModelForOrganism (using HMMs)

28. deoxycytidine aminohydrolase (R02485), EC 3.5.4.5
   H2O + Deoxycytidine => Ammonia + Deoxyuridine  (cytosol)
   Genes: IB49_04245
   Note: Included by getKEGGModelForOrganism (using HMMs)

29. ATP:deoxyuridine 5'-phosphotransferase (R02099), EC 2.7.1.21
   ATP + Deoxyuridine => ADP + H+ + dUMP  (cytosol)
   Genes: IB49_09450
   Note: Included by getKEGGModelForOrganism (using HMMs)

30. ATP:dUMP phosphotransferase (R02098), EC 2.7.4.4, 2.7.4.9
   ATP + dUMP => ADP + dUDP  (cytosol)
   Genes: IB49_10320
   Note: Included by getKEGGModelForOrganism (using HMMs)

31. ATP:dUMP phosphotransferase (reversible) (R02098_REV), EC 2.7.4.4, 2.7.4.9
   ADP + dUDP => ATP + dUMP  (cytosol)
   Genes: IB49_10320
   Note: Included by getKEGGModelForOrganism (using HMMs)

32. 2'-deoxyuridine 5'-monophosphate phosphohydrolase (R02102), EC 3.1.3.5, 3.1.3.89
   H2O + dUMP => Orthophosphate + Deoxyuridine  (cytosol)
   Genes: IB49_08200
   Note: Included by getKEGGModelForOrganism (using HMMs)

33. deoxyuridine:orthophosphate 2-deoxy-D-ribosyltransferase; (R02484_EXP_1), EC 2.4.2.1, 2.4.2.2, 2.4.2.3, 2.4.2.4
   Orthophosphate + Deoxyuridine => Uracil + 2-Deoxy-D-ribose 1-phosphate  (cytosol)
   Genes: IB49_03360
   Note: Included by getKEGGModelForOrganism (using HMMs)

34. UMP:diphosphate phospho-alpha-D-ribosyltransferase (R00966_EXP_1), EC 2.4.2.9
   Uracil + 5-Phospho-alpha-D-ribose 1-diphosphate => Diphosphate + UMP  (cytosol)
   Genes: IB49_09385
   Note: Included by getKEGGModelForOrganism (using HMMs)

35. ATP:UMP phosphotransferase (R00158), EC 2.7.4.4, 2.7.4.14, 2.7.4.22
   ATP + UMP => ADP + UDP  (cytosol)
   Genes: IB49_16485
   Note: Included by getKEGGModelForOrganism (using HMMs)

36. uridine 5'-monophosphate phosphohydrolase (R00963), EC 3.1.3.5
   H2O + UMP => Orthophosphate + Uridine  (cytosol)
   Genes: IB49_08200
   Note: Included by getKEGGModelForOrganism (using HMMs)

37. uridine 5'-monophosphate phosphohydrolase (reversible) (R00963_REV), EC 3.1.3.5
   Orthophosphate + Uridine => H2O + UMP  (cytosol)
   Genes: IB49_08200
   Note: Included by getKEGGModelForOrganism (using HMMs)

38. orotidine-5'-phosphate carboxy-lyase (UMP-forming) (reversible) (R00965_REV), EC 4.1.1.23
   CO2 + UMP => H+ + Orotidine 5'-phosphate  (cytosol)
   Genes: IB49_16020
   Note: Included by getKEGGModelForOrganism (using HMMs)

39. orotidine-5'-phosphate carboxy-lyase (UMP-forming) (R00965), EC 4.1.1.23
   H+ + Orotidine 5'-phosphate => CO2 + UMP  (cytosol)
   Genes: IB49_16020
   Note: Included by getKEGGModelForOrganism (using HMMs)

40. Orotidine-5'-phosphate:diphosphate phospho-alpha-D-ribosyl-transferase (R01870), EC 2.4.2.10
   Diphosphate + Orotidine 5'-phosphate => 5-Phospho-alpha-D-ribose 1-diphosphate + Orotate  (cytosol)
   Genes: IB49_16025
   Note: Included by getKEGGModelForOrganism (using HMMs)

41. UMP:diphosphate phospho-alpha-D-ribosyltransferase (R00966_EXP_2), EC 2.4.2.9
   Uracil + 5-Phospho-alpha-D-ribose 1-diphosphate => Diphosphate + UMP  (cytosol)
   Genes: IB49_15980
   Note: Included by getKEGGModelForOrganism (using HMMs)

42. Orotidine-5'-phosphate:diphosphate phospho-alpha-D-ribosyl-transferase (reversible) (R01870_REV), EC 2.4.2.10
   5-Phospho-alpha-D-ribose 1-diphosphate + Orotate => Diphosphate + Orotidine 5'-phosphate  (cytosol)
   Genes: IB49_16025
   Note: Included by getKEGGModelForOrganism (using HMMs)

43. (S)-dihydroorotate:NAD+ oxidoreductase (reversible) (R01869_REV), EC 1.3.1.14
   NADH + H+ + Orotate => NAD+ + (S)-Dihydroorotate  (cytosol)
   Genes: IB49_16015
   Note: Included by getKEGGModelForOrganism (using HMMs)

44. (S)-dihydroorotate:NAD+ oxidoreductase (R01869), EC 1.3.1.14
   NAD+ + (S)-Dihydroorotate => NADH + H+ + Orotate  (cytosol)
   Genes: IB49_16015
   Note: Included by getKEGGModelForOrganism (using HMMs)

45. (S)-dihydroorotate amidohydrolase (R01993_EXP_1), EC 3.5.2.3
   H2O + (S)-Dihydroorotate => H+ + N-Carbamoyl-L-aspartate  (cytosol)
   Genes: IB49_15995
   Note: Included by getKEGGModelForOrganism (using HMMs)

46. (S)-dihydroorotate amidohydrolase (reversible) (R01993_REV_EXP_1), EC 3.5.2.3
   H+ + N-Carbamoyl-L-aspartate => H2O + (S)-Dihydroorotate  (cytosol)
   Genes: IB49_15995
   Note: Included by getKEGGModelForOrganism (using HMMs)

47. (S)-dihydroorotate amidohydrolase (R01993_EXP_2), EC 3.5.2.3
   H2O + (S)-Dihydroorotate => H+ + N-Carbamoyl-L-aspartate  (cytosol)
   Genes: IB49_16005
   Note: Included by getKEGGModelForOrganism (using HMMs)

48. (S)-dihydroorotate amidohydrolase (reversible) (R01993_REV_EXP_2), EC 3.5.2.3
   H+ + N-Carbamoyl-L-aspartate => H2O + (S)-Dihydroorotate  (cytosol)
   Genes: IB49_16005
   Note: Included by getKEGGModelForOrganism (using HMMs)

49. ATP:uridine 5'-phosphotransferase (R00964), EC 2.7.1.48, 2.7.1.213
   ATP + Uridine => ADP + H+ + UMP  (cytosol)
   Genes: IB49_04610
   Note: Included by getKEGGModelForOrganism (using HMMs)

50. UTP:uridine 5'-phosphotransferase (R00967), EC 2.7.1.48
   UTP + Uridine => UDP + H+ + UMP  (cytosol)
   Genes: IB49_04610
   Note: Included by getKEGGModelForOrganism (using HMMs)

51. GTP:uridine 5'-phosphotransferase (R00968), EC 2.7.1.48
   GTP + Uridine => GDP + H+ + UMP  (cytosol)
   Genes: IB49_04610
   Note: Included by getKEGGModelForOrganism (using HMMs)

52. ITP:uridine 5'-phosphotransferase (R00970), EC 2.7.1.48
   ITP + Uridine => H+ + IDP + UMP  (cytosol)
   Genes: IB49_04610
   Note: Included by getKEGGModelForOrganism (using HMMs)

53. dATP:uridine 5'-phosphotransferase (R01549), EC 2.7.1.48
   dATP + Uridine => H+ + UMP + dADP  (cytosol)
   Genes: IB49_04610
   Note: Included by getKEGGModelForOrganism (using HMMs)

54. uridine:phosphate alpha-D-ribosyltransferase (R01876), EC 2.4.2.2, 2.4.2.3
   Orthophosphate + Uridine => Uracil + alpha-D-Ribose 1-phosphate  (cytosol)
   Genes: IB49_03360
   Note: Included by getKEGGModelForOrganism (using HMMs)

55. uracil hydro-lyase (adding D-ribose 5-phosphate;pseudouridine-5'-phosphate-forming) (R01055), EC 4.2.1.70
   Uracil + D-Ribose 5-phosphate => H2O + Pseudouridine 5'-phosphate  (cytosol)
   Genes: IB49_17115
   Note: Included by getKEGGModelForOrganism (using HMMs)

56. uracil hydro-lyase (adding D-ribose 5-phosphate;pseudouridine-5'-phosphate-forming) (reversible) (R01055_REV), EC 4.2.1.70
   H2O + Pseudouridine 5'-phosphate => Uracil + D-Ribose 5-phosphate  (cytosol)
   Genes: IB49_17115
   Note: Included by getKEGGModelForOrganism (using HMMs)

57. uridine:phosphate alpha-D-ribosyltransferase (reversible) (R01876_REV), EC 2.4.2.2, 2.4.2.3
   Uracil + alpha-D-Ribose 1-phosphate => Orthophosphate + Uridine  (cytosol)
   Genes: IB49_03360
   Note: Included by getKEGGModelForOrganism (using HMMs)

58. Cytidine aminohydrolase (reversible) (R01878_REV), EC 3.5.4.5
   Ammonia + Uridine => H2O + Cytidine  (cytosol)
   Genes: IB49_04245
   Note: Included by getKEGGModelForOrganism (using HMMs)

59. ATP:cytidine 5'-phosphotransferase (R00513), EC 2.7.1.48, 2.7.1.213
   ATP + Cytidine => ADP + CMP + H+  (cytosol)
   Genes: IB49_04610
   Note: Included by getKEGGModelForOrganism (using HMMs)

60. GTP:cytidine 5'-phosphotransferase (R00517), EC 2.7.1.48
   GTP + Cytidine => GDP + CMP + H+  (cytosol)
   Genes: IB49_04610
   Note: Included by getKEGGModelForOrganism (using HMMs)

61. ITP:cytidine 5'-phosphotransferase (R00962), EC 2.7.1.48
   ITP + Cytidine => CMP + H+ + IDP  (cytosol)
   Genes: IB49_04610
   Note: Included by getKEGGModelForOrganism (using HMMs)

62. dATP:cytidine 5'-phosphotransferase (R01548), EC 2.7.1.48
   dATP + Cytidine => CMP + H+ + dADP  (cytosol)
   Genes: IB49_04610
   Note: Included by getKEGGModelForOrganism (using HMMs)

63. Cytidine aminohydrolase (R01878), EC 3.5.4.5
   H2O + Cytidine => Ammonia + Uridine  (cytosol)
   Genes: IB49_04245
   Note: Included by getKEGGModelForOrganism (using HMMs)

64. dGTP:uridine 5'-phosphotransferase (R01880), EC 2.7.1.48
   dGTP + Uridine => H+ + UMP + dGDP  (cytosol)
   Genes: IB49_04610
   Note: Included by getKEGGModelForOrganism (using HMMs)

65. dTTP:uridine 5'-phosphotransferase (R02097), EC 2.7.1.48
   Uridine + dTTP => H+ + UMP + dTDP  (cytosol)
   Genes: IB49_04610
   Note: Included by getKEGGModelForOrganism (using HMMs)

66. ATP:dTDP phosphotransferase (R02093), EC 2.7.4.6
   ATP + dTDP => ADP + dTTP  (cytosol)
   Genes: IB49_02820
   Note: Included by getKEGGModelForOrganism (using HMMs)

67. ATP:dTDP phosphotransferase (reversible) (R02093_REV), EC 2.7.4.6
   ADP + dTTP => ATP + dTDP  (cytosol)
   Genes: IB49_02820
   Note: Included by getKEGGModelForOrganism (using HMMs)

68. ATP:dTMP phosphotransferase (reversible) (R02094_REV), EC 2.7.4.9, 2.7.4.12
   ADP + dTDP => ATP + dTMP  (cytosol)
   Genes: IB49_10320
   Note: Included by getKEGGModelForOrganism (using HMMs)

69. thymidylate 5'-phosphohydrolase (R01569), EC 3.1.3.5, 3.1.3.35, 3.1.3.89
   H2O + dTMP => Orthophosphate + Thymidine  (cytosol)
   Genes: IB49_08200
   Note: Included by getKEGGModelForOrganism (using HMMs)

70. ATP:thymidine 5'-phosphotransferase (R01567), EC 2.7.1.21
   ATP + Thymidine => ADP + H+ + dTMP  (cytosol)
   Genes: IB49_09450
   Note: Included by getKEGGModelForOrganism (using HMMs)

71. ATP:dTMP phosphotransferase (R02094), EC 2.7.4.9, 2.7.4.12
   ATP + dTMP => ADP + dTDP  (cytosol)
   Genes: IB49_10320
   Note: Included by getKEGGModelForOrganism (using HMMs)

72. thymidylate 5'-phosphohydrolase (reversible) (R01569_REV), EC 3.1.3.5, 3.1.3.35, 3.1.3.89
   Orthophosphate + Thymidine => H2O + dTMP  (cytosol)
   Genes: IB49_08200
   Note: Included by getKEGGModelForOrganism (using HMMs)

73. thymidine:phosphate deoxy-alpha-D-ribosyltransferase (R01570), EC 2.4.2.2, 2.4.2.4
   Orthophosphate + Thymidine => Thymine + 2-Deoxy-D-ribose 1-phosphate  (cytosol)
   Genes: IB49_03360
   Note: Included by getKEGGModelForOrganism (using HMMs)

74. thymidine:phosphate deoxy-alpha-D-ribosyltransferase (reversible) (R01570_REV), EC 2.4.2.2, 2.4.2.4
   Thymine + 2-Deoxy-D-ribose 1-phosphate => Orthophosphate + Thymidine  (cytosol)
   Genes: IB49_03360
   Note: Included by getKEGGModelForOrganism (using HMMs)

75. deoxyuridine:orthophosphate 2-deoxy-D-ribosyltransferase; (reversible) (R02484_REV_EXP_1), EC 2.4.2.1, 2.4.2.2, 2.4.2.3, 2.4.2.4
   Uracil + 2-Deoxy-D-ribose 1-phosphate => Orthophosphate + Deoxyuridine  (cytosol)
   Genes: IB49_03360
   Note: Included by getKEGGModelForOrganism (using HMMs)

76. deoxyuridine:orthophosphate 2-deoxy-D-ribosyltransferase; (R02484_EXP_2), EC 2.4.2.1, 2.4.2.2, 2.4.2.3, 2.4.2.4
   Orthophosphate + Deoxyuridine => Uracil + 2-Deoxy-D-ribose 1-phosphate  (cytosol)
   Genes: IB49_03365
   Note: Included by getKEGGModelForOrganism (using HMMs)

77. deoxyuridine:orthophosphate 2-deoxy-D-ribosyltransferase; (reversible) (R02484_REV_EXP_2), EC 2.4.2.1, 2.4.2.2, 2.4.2.3, 2.4.2.4
   Uracil + 2-Deoxy-D-ribose 1-phosphate => Orthophosphate + Deoxyuridine  (cytosol)
   Genes: IB49_03365
   Note: Included by getKEGGModelForOrganism (using HMMs)

78. deoxyuridine:orthophosphate 2-deoxy-D-ribosyltransferase; (R02484_EXP_3), EC 2.4.2.1, 2.4.2.2, 2.4.2.3, 2.4.2.4
   Orthophosphate + Deoxyuridine => Uracil + 2-Deoxy-D-ribose 1-phosphate  (cytosol)
   Genes: IB49_18245
   Note: Included by getKEGGModelForOrganism (using HMMs)

79. deoxyuridine:orthophosphate 2-deoxy-D-ribosyltransferase; (reversible) (R02484_REV_EXP_3), EC 2.4.2.1, 2.4.2.2, 2.4.2.3, 2.4.2.4
   Uracil + 2-Deoxy-D-ribose 1-phosphate => Orthophosphate + Deoxyuridine  (cytosol)
   Genes: IB49_18245
   Note: Included by getKEGGModelForOrganism (using HMMs)

80. dTTP:cytidine 5'-phosphotransferase (R02096), EC 2.7.1.48
   dTTP + Cytidine => CMP + H+ + dTDP  (cytosol)
   Genes: IB49_04610
   Note: Included by getKEGGModelForOrganism (using HMMs)

81. dTTP diphosphohydrolase (R11323), EC 3.6.1.9
   H2O + dTTP => Diphosphate + H+ + dTMP  (cytosol)
   Genes: IB49_10460
   Note: Included by getKEGGModelForOrganism (using HMMs)

82. dCTP:uridine 5'-phosphotransferase (R02327), EC 2.7.1.48
   Uridine + dCTP => H+ + UMP + dCDP  (cytosol)
   Genes: IB49_04610
   Note: Included by getKEGGModelForOrganism (using HMMs)

83. ATP:dCMP phosphotransferase (reversible) (R01665_REV_EXP_2), EC 2.7.4.14, 2.7.4.25
   ADP + dCDP => ATP + dCMP  (cytosol)
   Genes: IB49_02655
   Note: Included by getKEGGModelForOrganism (using HMMs)

84. ATP:dCMP phosphotransferase (R01665_EXP_1), EC 2.7.4.14, 2.7.4.25
   ATP + dCMP => ADP + dCDP  (cytosol)
   Genes: IB49_02910
   Note: Included by getKEGGModelForOrganism (using HMMs)

85. ATP:dCDP phosphotransferase (R02326), EC 2.7.4.6
   ATP + dCDP => ADP + dCTP  (cytosol)
   Genes: IB49_02820
   Note: Included by getKEGGModelForOrganism (using HMMs)

86. ATP:dCDP phosphotransferase (reversible) (R02326_REV), EC 2.7.4.6
   ADP + dCTP => ATP + dCDP  (cytosol)
   Genes: IB49_02820
   Note: Included by getKEGGModelForOrganism (using HMMs)

87. dCTP:cytidine 5'-phosphotransferase (R02371), EC 2.7.1.48
   dCTP + Cytidine => CMP + H+ + dCDP  (cytosol)
   Genes: IB49_04610
   Note: Included by getKEGGModelForOrganism (using HMMs)

88. ATP:dCMP phosphotransferase (R01665_EXP_2), EC 2.7.4.14, 2.7.4.25
   ATP + dCMP => ADP + dCDP  (cytosol)
   Genes: IB49_02655
   Note: Included by getKEGGModelForOrganism (using HMMs)

89. dUTP:uridine 5'-phosphotransferase (R02332), EC 2.7.1.48
   Uridine + dUTP => H+ + UMP + dUDP  (cytosol)
   Genes: IB49_04610
   Note: Included by getKEGGModelForOrganism (using HMMs)

90. ATP:dUDP phosphotransferase (R02331), EC 2.7.4.6
   ATP + dUDP => ADP + dUTP  (cytosol)
   Genes: IB49_02820
   Note: Included by getKEGGModelForOrganism (using HMMs)

91. dUTP nucleotidohydrolase (R02100), EC 3.6.1.23, 3.6.1.-
   H2O + dUTP => Diphosphate + H+ + dUMP  (cytosol)
   Genes: IB49_05200
   Note: Included by getKEGGModelForOrganism (using HMMs)

92. ATP:dUDP phosphotransferase (reversible) (R02331_REV), EC 2.7.4.6
   ADP + dUTP => ATP + dUDP  (cytosol)
   Genes: IB49_02820
   Note: Included by getKEGGModelForOrganism (using HMMs)

93. dUTP:cytidine 5'-phosphotransferase (R02372), EC 2.7.1.48
   dUTP + Cytidine => CMP + H+ + dUDP  (cytosol)
   Genes: IB49_04610
   Note: Included by getKEGGModelForOrganism (using HMMs)

94. dGTP:cytidine 5'-phosphotransferase (R02091), EC 2.7.1.48
   dGTP + Cytidine => CMP + H+ + dGDP  (cytosol)
   Genes: IB49_04610
   Note: Included by getKEGGModelForOrganism (using HMMs)

95. cytidine:orthophosphate alpha-D-ribosyltransferase (R02296), EC 2.4.2.2
   Orthophosphate + Cytidine => Cytosine + alpha-D-Ribose 1-phosphate  (cytosol)
   Genes: IB49_03360
   Note: Included by getKEGGModelForOrganism (using HMMs)

96. cytidine:orthophosphate alpha-D-ribosyltransferase (reversible) (R02296_REV), EC 2.4.2.2
   Cytosine + alpha-D-Ribose 1-phosphate => Orthophosphate + Cytidine  (cytosol)
   Genes: IB49_03360
   Note: Included by getKEGGModelForOrganism (using HMMs)

97. UTP:L-glutamine amido-ligase (ADP-forming) (R00573), EC 6.3.4.2
   H2O + ATP + L-Glutamine + UTP => ADP + Orthophosphate + L-Glutamate + CTP + 2 H+  (cytosol)
   Genes: IB49_09500
   Note: Included by getKEGGModelForOrganism (using HMMs)

98. Uridine triphosphate pyrophosphohydrolase (R00662), EC 3.6.1.8, 3.6.1.9
   H2O + UTP => Diphosphate + H+ + UMP  (cytosol)
   Genes: IB49_10460
   Note: Included by getKEGGModelForOrganism (using HMMs)

99. ATP:UMP phosphotransferase (reversible) (R00158_REV), EC 2.7.4.4, 2.7.4.14, 2.7.4.22
   ADP + UDP => ATP + UMP  (cytosol)
   Genes: IB49_16485
   Note: Included by getKEGGModelForOrganism (using HMMs)

100. cytidine-5'-monophosphate phosphohydrolase (R00511), EC 3.1.3.5, 3.1.3.91
   H2O + CMP => Orthophosphate + Cytidine  (cytosol)
   Genes: IB49_08200
   Note: Included by getKEGGModelForOrganism (using HMMs)

101. ATP:CMP phosphotransferase (R00512_EXP_1), EC 2.7.4.14, 2.7.4.25
   ATP + CMP => ADP + CDP  (cytosol)
   Genes: IB49_02910
   Note: Included by getKEGGModelForOrganism (using HMMs)

102. ATP:CMP phosphotransferase (R00512_EXP_2), EC 2.7.4.14, 2.7.4.25
   ATP + CMP => ADP + CDP  (cytosol)
   Genes: IB49_02655
   Note: Included by getKEGGModelForOrganism (using HMMs)

103. ATP:pseudouridine 5'-phosphotransferase (R03315), EC 2.7.1.83
   ATP + Pseudouridine => ADP + H+ + Pseudouridine 5'-phosphate  (cytosol)
   Genes: IB49_17110
   Note: Included by getKEGGModelForOrganism (using HMMs)

104. 2',3'-Cyclic UMP 3'-nucleotidohydrolase (R03538_EXP_1), EC 3.1.4.16
   H2O + 2',3'-Cyclic UMP => H+ + 3'-UMP  (cytosol)
   Genes: IB49_00850
   Note: Included by getKEGGModelForOrganism (using HMMs)

105. Uridine 3'-monophosphate phosphohydrolase (R01877_EXP_1), EC 3.1.3.6
   H2O + 3'-UMP => Orthophosphate + Uridine  (cytosol)
   Genes: IB49_00850
   Note: Included by getKEGGModelForOrganism (using HMMs)

106. Uridine 3'-monophosphate phosphohydrolase (R01877_EXP_2), EC 3.1.3.6
   H2O + 3'-UMP => Orthophosphate + Uridine  (cytosol)
   Genes: IB49_08200
   Note: Included by getKEGGModelForOrganism (using HMMs)

107. 2',3'-Cyclic UMP 3'-nucleotidohydrolase (R03538_EXP_2), EC 3.1.4.16
   H2O + 2',3'-Cyclic UMP => H+ + 3'-UMP  (cytosol)
   Genes: IB49_08200
   Note: Included by getKEGGModelForOrganism (using HMMs)

108. 2',3'-Cyclic CMP 3'-nucleotidohydrolase (R03929_EXP_1), EC 3.1.4.16
   H2O + 2',3'-Cyclic CMP => H+ + 3'-CMP  (cytosol)
   Genes: IB49_00850
   Note: Included by getKEGGModelForOrganism (using HMMs)

109. Cytidine 3'-phosphate phosphohydrolase (R02370_EXP_1), EC 3.1.3.6
   H2O + 3'-CMP => Orthophosphate + Cytidine  (cytosol)
   Genes: IB49_00850
   Note: Included by getKEGGModelForOrganism (using HMMs)

110. Cytidine 3'-phosphate phosphohydrolase (R02370_EXP_2), EC 3.1.3.6
   H2O + 3'-CMP => Orthophosphate + Cytidine  (cytosol)
   Genes: IB49_08200
   Note: Included by getKEGGModelForOrganism (using HMMs)

111. 2',3'-Cyclic CMP 3'-nucleotidohydrolase (R03929_EXP_2), EC 3.1.4.16
   H2O + 2',3'-Cyclic CMP => H+ + 3'-CMP  (cytosol)
   Genes: IB49_08200
   Note: Included by getKEGGModelForOrganism (using HMMs)

112. (R)-3-ureidoisobutyrate amidohydrolase (R04666), EC 3.5.1.6
   H2O + H+ + (R)-3-Ureidoisobutyrate => CO2 + Ammonia + (R)-3-Amino-2-methylpropanoate  (cytosol)
   Genes: IB49_08770
   Note: Included by getKEGGModelForOrganism (using HMMs)

113. ATP:2'-deoxy-5-hydroxymethylcytidine-5'-diphosphate phosphotransferase (R00139), EC 2.7.4.6
   ATP + 2'-Deoxy-5-hydroxymethylcytidine-5'-diphosphate => ADP + 2'-Deoxy-5-hydroxymethylcytidine-5'-triphosphate  (cytosol)
   Genes: IB49_02820
   Note: Included by getKEGGModelForOrganism (using HMMs)

114. ATP:2'-deoxy-5-hydroxymethylcytidine-5'-diphosphate phosphotransferase (reversible) (R00139_REV), EC 2.7.4.6
   ADP + 2'-Deoxy-5-hydroxymethylcytidine-5'-triphosphate => ATP + 2'-Deoxy-5-hydroxymethylcytidine-5'-diphosphate  (cytosol)
   Genes: IB49_02820
   Note: Included by getKEGGModelForOrganism (using HMMs)

Genes: IB49_02820, IB49_16485, IB49_08200, IB49_02910, IB49_02655, IB49_04610, IB49_10460, IB49_09500, IB49_16020, IB49_09385, IB49_15980, IB49_17115, IB49_09450, IB49_03360, IB49_16015, IB49_16025, IB49_00850, IB49_04245, IB49_15995, IB49_16005, IB49_03900, IB49_14825, IB49_14820, IB49_05710, IB49_10320, IB49_05200, IB49_03365, IB49_18245, IB49_17110, IB49_08770